# Cardiolipin Biosynthesis CL(12:0/17:0/23:0/23:0) (SMP0265360)

Organism: Mus musculus
Category: Metabolite Pathway / Metabolic

## Summary
Cardiolipin (CL) is an important component of the inner mitochondrial membrane where it constitutes about 20% of the total lipid composition. It is essential for the optimal function of numerous enzymes that are involved in mitochondrial energy metabolism (Wikipedia). Cardiolipin biosynthesis occurs mainly in the mitochondria, but there also exists an alternative synthesis route for CDP-diacylglycerol that takes place in the endoplasmic reticulum. This second route may supplement this pathway. All membrane-localized enzymes are coloured dark green in the image. First, dihydroxyacetone phosphate (or glycerone phosphate) from glycolysis is used by the cytosolic enzyme glycerol-3-phosphate dehydrogenase [NAD(+)] to synthesize sn-glycerol 3-phosphate. Second, the mitochondrial outer membrane enzyme glycerol-3-phosphate acyltransferase esterifies an acyl-group to the sn-1 position of sn-glycerol 3-phosphate to form 1-acyl-sn-glycerol 3-phosphate (lysophosphatidic acid or LPA). Third, the enzyme 1-acyl-sn-glycerol-3-phosphate acyltransferase converts LPA into phosphatidic acid (PA or 1,2-diacyl-sn-glycerol 3-phosphate) by esterifying an acyl-group to the sn-2 position of the glycerol backbone. PA is then transferred to the inner mitochondrial membrane to continue cardiolipin synthesis. Fourth, magnesium-dependent phosphatidate cytidylyltransferase catalyzes the conversion of PA into CDP-diacylglycerol. Fifth, CDP-diacylglycerol--glycerol-3-phosphate 3-phosphatidyltransferase synthesizes phosphatidylglycerophosphate (PGP). Sixth, phosphatidylglycerophosphatase and protein-tyrosine phosphatase dephosphorylates PGP to form phosphatidylglycerol (PG). Last, cardiolipin synthase catalyzes the synthesis of cardiolipin by transferring a phosphatidyl group from a second CDP-diacylglycerol to PG. It requires a divalent metal cation cofactor.

## References
PMID 3027100, PMID 3755721, PMID 3015943, PMID 1721057, PMID 16682971, PMID 16141072